Pathway: Inositol phosphate metabolism - Streptomyces noursei NK660
KEGG pathway salu00562
Organism: Streptomyces noursei NK660 (Prokaryotes > Bacteria > Actinomycetota > Streptomyces)
Genes are placed on KEGG's reference pathway by orthology. The organism may not use every step.
Class: Metabolism > Carbohydrate metabolism

[Reactions]
  1D-myo-Inositol 3-phosphate => myo-Inositol. 1D-myo-Inositol 3-phosphate + H2O <=> myo-Inositol + Orthophosphate (R01187, EC 3.1.3.25). Catalysed by myo-inositol-1(or 4)-monophosphatase: DC74_1603, DC74_5931.
  1-Phosphatidyl-D-myo-inositol => Inositol 1-phosphate. 1-Phosphatidyl-D-myo-inositol + H2O <=> Inositol 1-phosphate + 1,2-Diacyl-sn-glycerol (R03332, EC 3.1.4.3, 4.6.1.13). Catalysed by phospholipase C: DC74_6322, DC74_5630, DC74_3934, DC74_7510; 1-phosphatidylinositol phosphodiesterase: DC74_6875.
  Inositol 1-phosphate => myo-Inositol. Inositol 1-phosphate + H2O <=> myo-Inositol + Orthophosphate (R01185, EC 3.1.3.25). Catalysed by myo-inositol-1(or 4)-monophosphatase: DC74_1603, DC74_5931.
  myo-Inositol <=> 2,4,6/3,5-Pentahydroxycyclohexanone. myo-Inositol + NAD+ <=> 2,4,6/3,5-Pentahydroxycyclohexanone + NADH + H+ (R01183, EC 1.1.1.18). Catalysed by myo-inositol 2-dehydrogenase / D-chiro-inositol 1-dehydrogenase: DC74_3216, DC74_3221.
  2,4,6/3,5-Pentahydroxycyclohexanone <=> 3D-3,5/4-Trihydroxycyclohexane-1,2-dione. 2,4,6/3,5-Pentahydroxycyclohexanone <=> 3D-3,5/4-Trihydroxycyclohexane-1,2-dione + H2O (R02782, EC 4.2.1.44). Catalysed by inosose dehydratase: DC74_3215.
  3D-3,5/4-Trihydroxycyclohexane-1,2-dione => 5-Deoxy-D-glucuronate. 3D-3,5/4-Trihydroxycyclohexane-1,2-dione + H2O <=> 5-Deoxy-D-glucuronate (R08603, EC 3.7.1.22). Catalysed by 3D-(3,5/4)-trihydroxycyclohexane-1,2-dione acylhydrolase (decyclizing): DC74_3211.
  5-Deoxy-D-glucuronate <=> 2-Deoxy-5-keto-D-gluconic acid (R08503, EC 5.3.1.30). Catalysed by 5-deoxy-glucuronate isomerase: DC74_3212.
  2-Deoxy-5-keto-D-gluconic acid => 2-Deoxy-5-keto-D-gluconic acid 6-phosphate. 2-Deoxy-5-keto-D-gluconic acid + ATP <=> 2-Deoxy-5-keto-D-gluconic acid 6-phosphate + ADP (R05661, EC 2.7.1.92). Catalysed by 5-dehydro-2-deoxygluconokinase: DC74_3214.
  3-Oxopropanoate => Acetyl-CoA. 3-Oxopropanoate + CoA + NAD+ <=> Acetyl-CoA + CO2 + NADH + H+ (R00705, EC 1.2.1.18, 1.2.1.27). Catalysed by malonate-semialdehyde dehydrogenase (acetylating) / methylmalonate-semialdehyde dehydrogenase: DC74_5986, DC74_3210.
  3-Oxopropanoate => Acetyl-CoA. 3-Oxopropanoate + CoA + NADP+ <=> Acetyl-CoA + CO2 + NADPH + H+ (R00706, EC 1.2.1.18). Catalysed by malonate-semialdehyde dehydrogenase (acetylating) / methylmalonate-semialdehyde dehydrogenase: DC74_5986, DC74_3210.
  Glycerone phosphate => D-Glyceraldehyde 3-phosphate. D-Glyceraldehyde 3-phosphate <=> Glycerone phosphate (R01015, EC 5.3.1.1). Catalysed by triosephosphate isomerase (TIM): DC74_2418.
  1D-myo-Inositol 3-phosphate => 1-Phosphatidyl-1D-myo-inositol 3-phosphate. 1D-myo-Inositol 3-phosphate + CDP-diacylglycerol <=> 1-Phosphatidyl-1D-myo-inositol 3-phosphate + CMP (R13328, EC 2.7.8.-). Catalysed by phosphatidylinositol phosphate synthase: DC74_1983.
  myo-Inositol 4-phosphate => myo-Inositol. myo-Inositol 4-phosphate + H2O <=> myo-Inositol + Orthophosphate (R01186, EC 3.1.3.25). Catalysed by myo-inositol-1(or 4)-monophosphatase: DC74_1603, DC74_5931.
  D-Glucose 6-phosphate <=> 1D-myo-Inositol 3-phosphate (R07324, EC 5.5.1.4). Catalysed by myo-inositol-1-phosphate synthase: DC74_4229.
  1D-chiro-Inositol <=> 1-Keto-D-chiro-inositol. 1D-chiro-Inositol + NAD+ <=> 1-Keto-D-chiro-inositol + NADH + H+ (R09951, EC 1.1.1.369). Catalysed by myo-inositol 2-dehydrogenase / D-chiro-inositol 1-dehydrogenase: DC74_3216, DC74_3221.

[Other genes on the map]
  DC74_7456: phosphoesterase [K21302; EC 3.1.3.64]
